Exchange/demand reaction in Escherichia coli STEC S1191
Subsystem of AGORA2 Escherichia coli STEC S1191, a genome-scale metabolic model of Escherichia coli STEC S1191, version 2.01. It holds 578 reactions and 106 genes.

1. Demand for ATP, Cytosolic (DM_atp_c_)
   ATP + H2O → ADP + H+ + phosphate  (cytosol)

2. DNA replication (dreplication)
   → DNA replication  (cytosol)
   Genes: BC61_RS18985 and unknown genes and (BC61_RS00470 or BC61_RS0126165 or BC61_RS00345 or BC61_RS01015) and unknown gene and BC61_RS02800 and BC61_RS13920 and BC61_RS08895 and BC61_RS05410 and BC61_RS19700 and BC61_RS02280 and BC61_RS02785 and (BC61_RS0124510 or BC61_RS29015) and BC61_RS05240 and BC61_RS01675 and BC61_RS05455 and BC61_RS09720 and unknown genes and BC61_RS02795 and BC61_RS21055

3. Protein biosynthesis (pbiosynthesis)
   → Protein biosynthesis  (cytosol)
   Genes: BC61_RS07560 and BC61_RS04715 and BC61_RS05245 and BC61_RS04070 and BC61_RS03885 and BC61_RS04405 and BC61_RS04100 and BC61_RS01410 and BC61_RS12225 and BC61_RS04005 and BC61_RS12620 and BC61_RS08955 and BC61_RS03995 and BC61_RS04025 and BC61_RS02805 and BC61_RS04115 and BC61_RS03065 and BC61_RS17035 and BC61_RS04050 and BC61_RS04060 and (BC61_RS04090 or BC61_RS20495) and BC61_RS04080 and BC61_RS04000 and BC61_RS07575 and BC61_RS04010 and BC61_RS08190 and BC61_RS03985 and BC61_RS21130 and BC61_RS0123725 and BC61_RS04045 and BC61_RS04610 and BC61_RS18975 and unknown gene and BC61_RS22600 and BC61_RS0125780 and BC61_RS18270 and BC61_RS23090 and BC61_RS01405 and BC61_RS21835 and BC61_RS04075 and BC61_RS18275 and BC61_RS03990 and BC61_RS03070 and BC61_RS04035 and unknown gene and BC61_RS04400 and BC61_RS04065 and BC61_RS04020 and BC61_RS23095 and BC61_RS04145 and unknown gene and BC61_RS23100 and BC61_RS04055 and BC61_RS03880 and BC61_RS12230 and BC61_RS04095 and BC61_RS04040 and BC61_RS01400 and BC61_RS10285 and unknown gene and BC61_RS12235 and BC61_RS16850 and BC61_RS04615 and BC61_RS03680 and BC61_RS04030 and BC61_RS11475 and (BC61_RS06250 or BC61_RS00660) and (BC61_RS16270 or BC61_RS20490 or BC61_RS01670) and BC61_RS04015 and BC61_RS11430 and BC61_RS15485 and BC61_RS19405 and unknown gene and BC61_RS12215 and BC61_RS07220 and BC61_RS12220 and BC61_RS04105

4. RNA transcription (rtranscription)
   → RNA transcription  (cytosol)
   Genes: BC61_RS07930 and unknown gene and BC61_RS01395 and BC61_RS05290 and BC61_RS04110 and BC61_RS05235 and BC61_RS01390 and unknown gene and BC61_RS02810 and BC61_RS07570 and BC61_RS09240 and unknown gene and BC61_RS04695

Boundary reactions, cytosol, leaves the system: 4-Hydroxy-benzyl alcohol; 5-deoxyribose; 5-Methylthio-D-ribose; S-Adenosyl-4-methylthio-2-oxobutanoate; glycolaldehyde; Hydroquinone; Sodium; Biotin; 5-Deoxyadenosine; glycine betaine; KDO(2)-lipid IV(A) with laurate; [ThiS protein].

Boundary reactions, cytosol, both ways: 4,5-dihydroxy-2,3-pentanedione; Produced biomass; Peptidoglycan polymer (n-1 subunits); 5,6-Dimethylbenzimidazole; Sulfur; Thiocarboxy-[ThiS protein].

Boundary reactions, extracellular space, both ways: 1,5-Diaminopentane; 1-hydroxy S-ibuprofen; 1-hydroxy S-ibuprofen-glucuronide; 1-OH-midazolam-glucuronide; 1-OH-midazolam; 2-Dehydro-3-deoxy-D-gluconate; 2-Demethylmenaquinone 8; 2-hydroxy-atorvastatin-acid / ortho-hydroxy-atorvastatin acid; 2-hydroxy-atorvastatin-acyl-glucuronide; 2-hydroxy-atorvastatin-lactone / ortho-hydroxy-atorvastatin lactone; 2-hydroxy-atorvastatin-lactone-glucuronide; 2-hydroxy-S-ibuprofen; 2-hydroxy S-ibuprofen-glucuronide; 2-Hydroxyphenylacetate; 2-Oxobutanoate; 2-Hydroxycarbamazepine; 2-Hydroxy Carbamazepine Glucuronide; 2-Hydroxymetronidazole; 2-Hydroxymetronidazole Glucuronide; (3,4-dihydroxyphenyl)acetate; L-dopa; 3-hydroxy S-ibuprofen; 3-hydroxy S-ibuprofen-glucuronide; 3-Hydroxyphenylacetate; 3-methoxy-acetaminophen; 3-Hydroxycarbamazepine; 3-Hydroxy Carbamazepine Glucuronide; 3-Hydroxydesloratadine; 3-Hydroxydesloratadine Glucuronide; 3-Hydroxy N-Desethylamiodarone (3-Hydroxy_MDEA) (M8); 3-Hydroxy N-Desethylamiodarone Glucuronide (3-Hydroxy_MDEA_Glc) (M15); 3-Hydroxymorphinan; 3-Hydroxymorphinan O-Glucuronide; 4-Aminobutanoate; 4-Aminobenzoate; 4-Dehydroxytempol; 4-Dehydroxytempol 1-O-Glucuronide; 4-OH-midazolam-glucuronide; 4-Hydroxydiclofenac; 4-Hydroxydiclofenac Glucuronide; 4-Hydroxybenzyl Ketoprofen; 4-Hydroxybenzyl Ketoprofen Glucuronide; 4-Hydroxy Levamisole (M1); 4-Hydroxy Levamisole Glucuronide; 4-Hydroxymethamphetamine; 4-Hydroxymethamphetamine Glucuronide; 4-Hydroxypropanolol; 4-Hydroxypropranolol Glucuronide; 4-Hydroxytriazolam; 4-Hydroxy Triazolam Glucuronide; 4-Hydroxyvoriconazole; 4-Hydroxyvoriconazole Glucuronide; 4-OH-midazolam; 5-Aminosalicylic Acid (Mesalamine); 5-Fluorouracil; 5-Methyltetrahydrofolate; 5-Hydroxy-Sulfapyridine; 5-Hydroxy-Sulfapyridine-O-Glucuronide; 5-hydroxy-fluvastatin; 5-hydroxy-fluvastatin-glucuronide; 6-beta-OH-gliclazide; 6-beta-OH-gliclazide-glucuronide; 6-hydroxy-fluvastatin; 6-hydroxy-fluvastatin-glucuronide; 7-Aminoclonazepam; 7-beta-OH-gliclazide; 7-beta-OH-gliclazide-glucuronide; 7-Dehydrochenodeoxycholate; 3alpha,12alpha-Dihydroxy-7-oxo-5beta-cholanate; 7-hydroxy-Efavirenz; 7-hydroxy-Efavirenz Glucuronide; 8,14-Dihydroxyefavirenz; 8,14-Dihydroxyefavirenz Glucuronide; 8-hydroxy-Efavirenz; 8-hydroxy-Efavirenz Glucuronide; chenodeoxycholate; L-cysteate(1-); N-Hydroxylated Phenacetin; N-Hydroxylated Phenacetin Glucuronide; R-6-Hydroxywarfarin; R-6-Hydroxywarfarin Glucuronate; R-7-Hydroxywarfarin; R-7-Hydroxy Warfarin Glucuronate; R-8-Hydroxywarfarin; R-8-Hydroxywarfarin Glucuronate; S-4-Hydroxywarfarin; S-4-Hydroxywarfarin Glucuronate; S-6-Hydroxywarfarin; S-6-Hydroxywarfarin Glucuronate; Acetate; N-Acetyl-5-Aminosalicylic Acid; Acetyl 4-Aminobenzoylglycine; Acetyl 4-Aminobenzoylglycine Glucuronide; Acetoacetate; Acetaldehyde; N-acetyl-D-glucosamine; N-Acetylisoniazid; acetaminophen/ paracetamol; Acetaminophen Glucuronide; Acetaminophen glucuronide; Adenosine; Adenosylcobalamin; 2-Oxoglutarate; D-alanine; L-alanine; L-alanyl-L-aspartate; L-alanyl-L-glutamine; L-alanyl-L-glutamate; L-alanylglycine; L-alanyl-L-histidine; L-alanyl-L-leucine; L-alanyl-L-threonine; Allantoin; 4-Hydroxyalprazolam; 4-Hydroxyalprazolam Glucuronide; Alpha-Hydroxyalprazolam; Alpha-Hydroxyalprazolam Glucuronide; Desmethylalfentanil (AM14); Desmethylalfentanil Glucuronide (AM14 Glucuronide); AM1c (cyclosporine); AM1c-glucuronide (cyclosporine); N-(4-Hydroxyphenyl)Propanamide (AM5); N-(4-Hydroxyphenyl)Propanamide Glucuronide (AM5 Glucuronide); Desmethylnoralfentanil (AM6); Desmethylnoralfentanil Glucuronide (AM6 Glucuronide); Amiodarone; Carboxylamiodarone (M12); Carboxylamiodarone Glucuronide (M19); Amiodarone Glucuronide (M16); 4-Aminobenzoylglycine; 4-Aminobenzoylglycine Glucuronide; Oxidation Product Of M3 M6; Amantadine M6 Glucuronide; 7-Amino Nitrozepam; L-arabinose; Arbutin; L-arginine; L-asparagine; arsenite; arsenate; L-aspartate; atorvastatin-acid; atorvastatin-acyl-glucuronide / G2; atorvastatin-ether-glucuronide -G1; atorvastatin-lactone; atorvastatin-lactone-ether-glucuronide / G3; (Bis-(P-Hydroxyphenyl)-Pyridyl-2-Methane; Bis-(P-Hydroxy-Phenyl)-Pyridyl-2-Methane Glucuronide; BILR 355; BILR M10.

Boundary reactions, extracellular space, both ways: BILR M12; BILR M14; BILR M15; BILR M16; BILR M7; Bosentan; Bosentan Glucuronide; Biotin; Butyrate; butanesulfonate; benzoate; Benzoic Acid Glucuronide; Benzamide; calcium(2+); S-carboxy ibuprofen; S-carboxy ibuprofen glucuronide; Cob(I)alamin; Cob(II)alamin; Carbamazepine; Carbamazepine Glucuronide; Cadmium; CD6168; CD6168 Glucuronide; L-cysteinylglycine; Chloramphenicol; Chloramphenicol 3-Glucuronide; Choline; Cholate; Citrate; Chloride; Celecoxib; Carboxycelecoxib; Carboxycelecoxib Glucuronide; Celecoxib Glucuronide; Clopidogrel Carboxylic Acid; Clopidogrel Acyl-Beta-D-Glucuronide; Carbon dioxide; Co2+; L-Carnitine; cerivastatin-M1; cerivastatin-M23; cytosine; crotonobetaine; Cu2+; cerivastatin-M1-glucuronide; cerivastatin-M23-glucuronide; Cyanate; Cytidine; Clonazepam; Deaminated Amiodarone (M5); Deaminated Amiodarone Glucuronide (M14); 2-deoxyadenosine; Diclofenac; Diclofenac Acyl Glucuronide; Deoxycytidine; Di-N-Desethylamiodarone (DDEA); Di-N-Desethylamiodarone Glucuronide Conjugate (DDEA_Glc); Desmethylastemizole; Desmethylastemozole Glucuronide; Gemcitabine; 2,2-Difluorodeoxyuridine; Deoxyguanosine; 2,3-dihydroxicinnamic acid; 3-(2,3-Dihydroxyphenyl)propanoate; Digoxin; Digoxin 16-Glucuronide; Deoxyinosine; Deleobuvir; Deleobuvir Glucuronide; Dimethylamine; Dimethyl sulfide; Dimethyl sulfoxide; 5-O-Desmethyl Donepezil; 6-O-Desmethyldonepezil; Donepezil Metabolite M11; Donepezil Metabolite M12; Donepezil Metabolite M13; Donepezil Metabolite M14; Donepezil Metabolite M9; Etravarine Dihydroxylated (M4, M5, M6); Etravarine Dihydroxylated Glucuronide; Dihydroxyvoriconazole; Dihydroxyvoriconazole Glucuronide; Dopamine; 2-deoxy-D-ribose; Deoxyuridine; Dextrorphan; Dextrorphan O-Glucuronide; Efavirenz; Efavirenz Glucuronide; Eltrombopag; Eltrombopag Glucuronide (M2); Eltrombopag M3 (Glucuronide Conjugate); Eltrombopag M4 (Glucuronide Conjugate); Estradiol c; 17beta-estradiol 3-glucosiduronic acid; Estriol c; 16-Glucuronide-estriol; Estrone cytosol; estrone 3-glucosiduronic acid; Ethanolamine; ethanesulfonate; Ethanol; Ezetimibe; Ezetimibe Glucuronide; formaldehyde; 5-Fluorocytosine; Fe2+; Fe3+; Ferrichrome; Folate; Formate; D-Fructose; D-Fructuronate; L-Fucose 1-phosphate; Fumarate; fluvastatin; fluvstatin-glucuronide; des-isopropyl-dihydro-fluvastatin-tetranor; des-isopropyl-dihydro-fluvastatin-tetranor-glucuronide; D-Glucose 6-phosphate; D-Galactose; D-Galactarate; D-Galactonate; galactitol; D-Galacturonate; D-Glucosamine; gamma-butyrobetaine; glucuronide-conjugate of 3-methoxy-acetaminophen; D-glucose; D-gluconate; D-glucarate(2-); D-glucuronate; L-glutamine; Galantamine; Galantamine Glucuronide; L-glutamate; Glycine; Glycyl-L-asparagine; Glycyl-L-aspartate; glycine betaine; Glycerol; Glycerol 3-phosphate; glycolate; Gly-Cys; Glycyl-L-glutamine; Glycyl-L-glutamate; Glycylleucine; Glycyl-L-methionine; Glycylphenylalanine.

Boundary reactions, extracellular space, both ways: Glycylproline; Glycyl-L-tyrosine; Gemfibrozil; Gemfibrozil 1-O-Beta-Glucuronide; Gemfibrozil M1 (4-Ring Hydroxylated Metabolite); Gemfibrozil M2 (Benzyl Alcohol Metabolite); Gemfibrozil M3 (Benzoic Acid Metabolite); M3 Glucuronide; M2 Glucuronide; M1 Glucuronide; Guanosine; glucuronide-thiomethyl-acetaminophen conjugate; proton; Hydrogen; Water; Hexadecanoate (n-C16:0); hexanesulfonate; Hg2+; L-histidine; Hesperetin; Hesperetin 3,7-Diglucuronide; Hesperetin 3-O-Glucuronide (Aglycone Of Hesperidin); Hesperetin 3-O-Sulfate; Hesperetin 3-O-Glucuronide 7-Sulfate; Hesperetin 7-O-Glucuronide (Aglycone Of Hesperidin); Hesperetin 7-O-Sulfate; Hesperetin 7-O-Glucuronide 3-Sulfate; Hypoxanthine; ibuprofen-S; ibuprofen acyl glucuronide; L-Idonate; L-isoleucine; Indomethacin; Indomethacin Glucuronide; indole-3-acetate; Indole; Inosine; Indinavir; Indanyl Glucuronide M1; Isethionic acid; Isoniazid; Isosorbide 5-Mononitrate; Isosorbide 5-Mononitrate 2-Beta-D-Glucuronide; potassium; Ketoprofen (2-(3-Benzoylphenyl)Propionic Acid); Ketoprofen Glucuronide; D-lactate; L-lactate; Lactulose; Lactose; L-leucine; Losartan-E3174/ losartan-M6; Losartan; Losartan-N1-glucuronide; Losartan-M4 (glucuronide derivative); Losartan-N2-glucuronide / Losartan-M7; L-lysine; L-malate; Maltose; Maltohexaose; maltotriose; D-Mannose; D-Mannose 6-phosphate; mannotriose (beta-1,4); Midazolam; Midazolam Glucuronide; Midazolam-Glucuronide; Melibiose; methanol; D-Methionine; L-methionine; L-methionyl-L-alanine; L-methionine-R-sulfoxide; L-Methionine Sulfoxide; magnesium; Misonidazole; Misonidazole Glucuronide; Mn2+; D-Mannitol; 3-(n-Morpholino)Propanesulfonic Acid; Menaquinone 7; Menaquinone 8; Morphine; Morphine 3-Glucuronide; Morphine 6-Glucuronide; methanesulfonate; Metronidazole; Metronidazole Beta-D-Glucuronide; Sodium; Nicotinate; Nicotinamide; Nitrosochloramphenicol; Ammonium; NMN; Nitrite; Nitrate; Nisoldipine (M5); Nisoldipine (M5) Glucuronide; Norverapamil; Norverapamil Glucuronide; Nitrazepam, Benzalin, Neozepam; O2; octadecanoate (n-C18:0); O-Desmethylepigalantamine; O-Desmethylepigalantamine Glucuronide; O-Desmethylgalantamine; O-Desmethylgalantamine Glucuronide; Etravarine Monohydroxylated (M1, M2, M3); Etravarine Monohydroxylated Glucuronide (M7); P-Hydroxyphenobarbital; Phenobarbital O-Glucuronide; Ornithine; phenylacetate; Lead; p-Cresol; L-phenylalanine; Protoheme; p-hydroxyphenylpropionic acid; 3-(3-Hydroxyphenyl)Propionate Glucuronide; Phenacetin Glucuronide; hydrogenphosphate; Pimelate; (R)-Pantothenate; Propionate; Diphosphate; Phenylpropanoate; L-proline; Probenecid; Probenecid Acyl Beta-D-Glucuronide; Prontosil; Prontosil Glucuronide; Propranolol; Propranolol Glucuronide; Paroxetine Mi; Paroxetine Mii; Paroxetine Mii Glucuronide; Paroxetine Mi Glucuronide; Putrescine; pitavastatin; pitavastatin-glucuronide; pravastatin; pravastatin glucuronide; Pyridoxamine; Pyridoxal; Pyridoxine; Ubiquinone-8; R406; Lactam N-Glucuronide Of R406; R529; Glucuronide R529.

Boundary reactions, extracellular space, both ways: R788 (Fostamatinib); Regorafenib; regorafenib-N-ß-glucuronide; Repaglinide; Repaglinide Acyl-Beta-D-Glucuronide; D-ribose; Riboflavin; L-Rhamnose; SKF 104557 (N-Despropyl Ropinirole); SKF 104557 Carbamyl Glucuronide; SKF 96990; SKF 96990 Glucuronide; Hydroxy Ropinirole; SKF 89124 Glucuronide; rosuvastatin; rosuvastatin-glucuronide; Salicin; Sb-611855 (Intermediate Of M3); Sb_Y (Intermediate Of M4); D-glucitol; SCH 488128; SCH 57871; SCH 57871 Glucuronide; selenate; selenite; D-serine; L-serine; Nw 1689 (N-Dealkylated Safinamide); Nw 1689 Acyl Glucuronide; Sulfathiazole; Sulfathiazole Glucuronide; Siroheme; simvastatin-acyl-glucuronide; 2-Sulfamoylacetylphenol; 2-Sulfamoylacetylphenol Glucuronide; simvastatin dihydroxy acid form; SN-38; SN38 glucuronide; sulfate; Spermidine; Sulfinpyrazone; Sulfinpyrazone Glucuronide; Sulfinpyrazone Sulfone; Sulfinpyrazone Sulfone Glucuronide; Sitagliptin; Sitagliptin M3 (Ether Glucuronide Conjugate Of A Hydroxylated Derivative); Sitagliptin M4 (N-Carbomyl Glucuronide Conjugate); Succinate; Sucrose; sulfoacetate; D-Tagaturonate; N-(2-Methyl-3-Chlorophenyl)-Anthranilic Acid; Taurine; Troglitazone; Troglitazone Glucuronide; 5,6,7,8-Tetrahydrofolate; Thiamin; L-threonine; thiomethyl-sulphoxide-conjugate-acetaminophen; Thymidine; Tolfenamic Acid; Tolfenamic Acid 1A; Tolfenamic Acid 1B; Tolfenamic Acid 1X; Tolfenamic Acid 2; Tolfenamic Acid 2A; Tolfenamic Acid 3; Tolfenamic Acid 4; N-(2-Hydroxymethyl-3-Chlorophenyl)-Anthranilic Acid; N-(2-Hydroxymethyl-3-Chloro-4-Hydroxyphenyl)-Anthranilic Acid; N-(2-Formyl-3-Chlorophenyl) Anthranilic Acid; N-(2-Methyl-3- Chloro-4-Hydroxyphenyl)-Anthranilic Acid; Tolfenamic Acid M4A; N-(2-Methyl-3-Chloro-5-Hydroxyphenyl)-Anthranilic Acid; Tolfenamic Acid M5A; Tolfenamic Acid M5B; N-(2-Carboxy-3-Chlorophenyl)-Anthranilic Acid; N-(2-Methyl-3-Chloro-4-Metoxyphenyl)-Anthranilic Acid; Telmisartan; Telmisartan Glucuronide; trimethylamine; thiomethyl-conjugate-acetaminophen; Trimethylamine N-oxide; Tolcapone; Tolcapone N-Acetyl Amino Metabolite; Tolcapone N-Acetyl Amino Glucuronide; Tolcapone Amine Derivative; Tolcapone Amine Glucuronide; Tolcapone 3-Beta-D-Glucuronide; Tempol 1-O-Glucuronide And 4-O-Glucoside; Tempol 4-O-Glucoside; Tempol 4-O-Glucuronide; Tempol Hydroxylamine; Trehalose; L-tryptophan; thiomethyl-sulphoxide-acetaminophen-glucuronide; thiosulfate(2-); tetradecanoate (n-C14:0); L-tyrosine; uracil; Uridine; L-valine; Xanthine; xanthosine; aldehydo-D-xylose; Zinc.